One subsystem of Serinicoccus-marinus (paromita98/RECONSTRUCTION-OF-GENOME-SCALE-METABOLIC-MODEL), a genome-scale metabolic model of Serinicoccus marinus: 13 reactions.

1. 5alpha-pregnane-3,20-dione:NADP+ 5-oxidoreductase, EC 1.3.1.22, 1.3.1.4, 1.3.1.30
   H+ + NADPH + Progesterone => NADP + 5alpha-Pregnane-3,20-dione  (cytosol)

2. 3alpha-hydroxy-5alpha-pregnan-20-one:NADP+ 3-oxidoreductase(A-specific), EC 1.1.1.213
   H+ + NADPH + 5alpha-Pregnane-3,20-dione <=> NADP + 3-alpha-OH DHP  (cytosol)

3. Androsterone:NAD+ oxidoreductase, EC 1.1.1.213
   NAD + Androsterone <=> H+ + NADH + Androstanedione  (cytosol)

4. Androsterone:NADP+ oxidoreductase, EC 1.1.1.213
   NADP + Androsterone <=> H+ + NADPH + Androstanedione  (cytosol)

5. 5alpha-cholestan-3-one:NADP+ delta4-oxidoreductase, EC 1.3.1.22, 1.3.1.4, 1.3.1.30
   H+ + NADPH + Cholestenone => NADP + 5alpha-Cholestan-3-one  (cytosol)

6. 4,5alpha-dihydrocortisone:NADP+ delta4-oxidoreductase, EC 1.3.1.22, 1.3.1.4, 1.3.1.30
   H+ + NADPH + Cortisone => NADP + 4,5alpha-Dihydrocortisone  (cytosol)

7. 3alpha,7alpha-Dihydroxy-5beta-cholestane:NAD+ oxidoreductase (B-specific), EC 1.1.1.213
   NAD + 5beta-Cholestane-3alpha,7alpha-diol <=> H+ + NADH + 7alpha-Hydroxy-5beta-cholestan-3-one  (cytosol)

8. 3alpha,7alpha-Dihydroxy-5beta-cholestane:NADP+ oxidoreductase (B-specific), EC 1.1.1.213
   NADP + 5beta-Cholestane-3alpha,7alpha-diol <=> H+ + NADPH + 7alpha-Hydroxy-5beta-cholestan-3-one  (cytosol)

9. 3alpha,7alpha,12alpha-Trihydroxy-5beta-cholestane:NAD+ oxidoreductase (B-specific), EC 1.1.1.213
   NAD + 3alpha,7alpha,12alpha-Trihydroxycoprostane <=> H+ + NADH + 7alpha,12alpha-Dihydroxy-5beta-cholestan-3-one  (cytosol)

10. 3alpha,7alpha,12alpha-Trihydroxy-5beta-cholestane:NADP+ oxidoreductase (B-specific), EC 1.1.1.213
   NADP + 3alpha,7alpha,12alpha-Trihydroxycoprostane <=> H+ + NADPH + 7alpha,12alpha-Dihydroxy-5beta-cholestan-3-one  (cytosol)

11. 5alpha-Dihydrodeoxycorticosterone:NADP+ 5-oxidoreductase, EC 1.3.1.22, 1.3.1.4, 1.3.1.30
   H+ + NADPH + DOC => NADP + Allopregnane-21-ol-3,20-dione  (cytosol)

12. 3alpha,21-dihydroxy-5alpha-pregnan-20-one:NADP+ 3-oxidoreductase(A-specific), EC 1.1.1.213
   H+ + NADPH + Allopregnane-21-ol-3,20-dione <=> NADP + 5-alpha-THDOC  (cytosol)

13. 5alpha-pregnane-3alpha,20alpha-diol:NADP+ oxidoreductase(A-specific), EC 1.1.1.213
   H+ + NADPH + Allopregnan-20alpha-ol-3-one <=> NADP + Allopregnane-3alpha,20alpha-diol  (cytosol)

Subsystem: allopregnanolone biosynthesis